Arachidonic acid metabolism in Homo sapiens
Subsystem of Th17_SpecificModel_matlab (HelikarLab/COMO), a genome-scale metabolic model of Homo sapiens. It holds 25 reactions and 14 genes.

1. Glutathione Peroxidase, EC 1.11.1.9
   5(S)-Hydroperoxyeicosatetraenoic Acid + 2 Reduced Glutathione -> 5-Hydroxyeicosatetraenoate + Glutathione Disulfide (Oxidized Glutathione) + H2O  (cytoplasm)
   Genes: GPX7 or PRDX6 or GPX8 or GPX4 or GPX2 or GPX6 or GPX3 or GPX5 or GPX1

2. Arachidonate 5-Lipoxygenase, EC 1.13.11.34
   2 5-Hydroxyeicosatetraenoate + Oxygen -> 2 5,15-Dihydroxyeicosatetraenoic Acid  (cytoplasm)

3. Carbonyl Reductase (NADPH), EC 1.1.1.184
   5-Hydroxyeicosatetraenoate + NADP+ <-> 5-Oxo-(6E,8Z,11Z,14Z)-Eicosatetraenoic Acid + H+ + NADPH  (cytoplasm)
   Genes: CBR3 or CBR1

4. HMR 0979, EC 1.14.14.1
   2 5-Oxo-(6E,8Z,11Z,14Z)-Eicosatetraenoic Acid + Oxygen <-> 2 5-Oxo-6-Trans-Leukotriene B4  (cytoplasm)

5. Carbonyl Reductase (NADPH), EC 1.1.1.184
   5,12-Dihydroxy-6,8,10,14-Eicosatetraenoic Acid + NADP+ <-> 5-Oxo-(6E,8Z,11Z,14Z)-Eicosatetraenoic Acid + H+ + NADPH  (cytoplasm)
   Genes: DHRS4 or CBR1 or CBR3

6. Glutathione Peroxidase, EC 1.11.1.9
   5(S)-Hydroperoxyeicosatetraenoic Acid + 2 Reduced Glutathione -> 5-Hydroxyeicosatetraenoate + Glutathione Disulfide (Oxidized Glutathione) + H2O  (mitochondrion)
   Genes: GPX7 or PRDX6 or GPX8 or GPX4 or GPX2 or GPX6 or GPX3 or GPX5 or GPX1

7. Carbonyl Reductase (NADPH), EC 1.1.1.184
   5-Hydroxyeicosatetraenoate + NADP+ <-> 5-Oxo-(6E,8Z,11Z,14Z)-Eicosatetraenoic Acid + H+ + NADPH  (mitochondrion)
   Genes: DHRS4

8. Arachidonate 12-Lipoxygenase, EC 1.13.11.31
   2 5-Oxo-(6E,8Z,11Z,14Z)-Eicosatetraenoic Acid + Oxygen -> 2 5-Oxo-12(S)-Hydroxy-Eicosa-6E,8Z,10E,14Z-Tetraenoate  (mitochondrion)

9. Carbonyl Reductase (NADPH), EC 1.1.1.184
   Leukotriene B4 + NADP+ <-> 5-Oxo-12(S)-Hydroxy-Eicosa-6E,8Z,10E,14Z-Tetraenoate + H+ + NADPH  (mitochondrion)
   Genes: DHRS4

10. Arachidonate 12-Lipoxygenase, EC 1.13.11.31
   2 5-Hydroxyeicosatetraenoate + Oxygen -> 2 Leukotriene B4  (mitochondrion)

11. Arachidonate 5-Lipoxygenase, EC 1.13.11.34
   12-Hydroxyeicosatetraenoate + 2 H+ + Oxygen -> H2O + Leukotriene B4  (endoplasmic_reticulum)
   Genes: ALOX5

12. RE2563
   2-Arachidonoylglycerol + H2O <-> Arachidonate + Glycerol + H+  (cytoplasm)

13. Unspecific Monooxygenase, EC 1.14.14.1
   Arachidonate + FADH2 + Oxygen -> 5,6-Epoxy-8,11,14-eicosatrienoic Acid + FAD + H2O  (cytoplasm)

14. Unspecific Monooxygenase, EC 1.14.14.1
   Arachidonate + FADH2 + Oxygen -> 11,12-Epoxyeicosatrienoic Acid + FAD + H2O  (cytoplasm)

15. Unspecific Monooxygenase, EC 1.14.14.1
   Arachidonate + FADH2 + Oxygen -> 8,9-Epoxyeicosatrienoic Acid + FAD + H2O  (cytoplasm)

16. Unspecific Monooxygenase, EC 1.14.14.1
   Arachidonate + FADH2 + Oxygen -> 14,15-Epoxy-5,8,11-Eicosatrienoic Acid + FAD + H2O  (cytoplasm)

17. Arachidonate 5-Lipoxygenase, EC 1.13.11.34
   15S-Hydroperoxyeicosatetraenoate + Oxygen -> 5(S),6(S)-Epoxy-15(S)-Hydroxy-7E,9E,11Z,13E-Eicosatetraenoic Acid Anion + Hydrogen Peroxide  (cytoplasm)

18. Microsomal Epoxide Hydrolase, EC 3.3.2.9
   5(S),6(S)-Epoxy-15(S)-Hydroxy-7E,9E,11Z,13E-Eicosatetraenoic Acid Anion + H2O <-> Lipoxin B4  (cytoplasm)
   Genes: EPHX2

19. Microsomal Epoxide Hydrolase, EC 3.3.2.9
   5(S),6(S)-Epoxy-15(S)-Hydroxy-7E,9E,11Z,13E-Eicosatetraenoic Acid Anion + H2O <-> Lipoxin A4  (cytoplasm)
   Genes: EPHX2

20. Arachidonate 5-Lipoxygenase, EC 1.13.11.34
   2 14,15-Dihete + Oxygen -> 2 Lipoxin B4  (cytoplasm)

21. Arachidonate 5-Lipoxygenase, EC 1.13.11.34
   2 12-Hydroxyeicosatetraenoate + Oxygen -> 2 Leukotriene B4  (cytoplasm)

22. Carbonyl Reductase (NADPH), EC 1.1.1.184
   Leukotriene B4 + NADP+ <-> 5-Oxo-12(S)-Hydroxy-Eicosa-6E,8Z,10E,14Z-Tetraenoate + H+ + NADPH  (cytoplasm)
   Genes: CBR3 or CBR1

23. Arachidonate 5-Lipoxygenase, EC 1.13.11.34
   2 12-Hydroxyeicosatetraenoate + Oxygen -> 2 Leukotriene B4  (endoplasmic_reticulum)

24. Glutathione Peroxidase, EC 1.11.1.9
   12-Hydroperoxyeicosa-5,8,10,14-tetraenoate <-> (5Z,9E,14Z)-(8Xi,11R,12S)-11,12-Epoxy-8-Hydroxyicosa-5,9,14-Trienoate  (extracellular)
   Genes: GPX5 or GPX6 or GPX7 or GPX3

25. Arachidonate 12-Lipoxygenase, EC 1.13.11.31
   2 5-Hydroxyeicosatetraenoate + Oxygen -> 2 Leukotriene B4  (endoplasmic_reticulum)

Genes: GPX7, PRDX6, GPX8, GPX4, GPX2, GPX6, GPX3, GPX5, GPX1, DHRS4, CBR1, CBR3, ALOX5, EPHX2